AGORA2 Lactobacillus casei A2 362: Cell wall biosynthesis
Organism: Lactobacillus casei A2 362
53 reactions and 48 genes.
Reactions are grouped by the subsystem they have in other AGORA2 strains.

- dTDP-4-amino-4,6-dideoxy-D-galactose ⇌ dTDP-3-oxo-4,6-dideoxy-D-glucose + Ammonium in the cytoplasm. dTDP-4-amino-4,6-dideoxy-D-glucose ammonia-lyase(dTDP-3-oxo-4,6-dideoxy-D-glucose-forming), encoded by LCA2362_RS0114390 or WP_003577615.1.
- CMP + 2 H+ + Plasmenylethanolamine ⇌ 1-Alkenyl-2-acylglycerol + CDP-ethanolamine(1-) in the cytoplasm. R07384, encoded by LCA2362_RS0103250 or WP_003578950.1.
- N-Acetyl-beta-D-mannosaminyl-1,4-N-acetyl-D- glucosaminyldiphosphoundecaprenol + 45 CDPglycerol ⇌ 45 CMP + 45 H+ + Prenol-45n teichoic acid in the cytoplasm. CDP-glycerol polyglycerophosphate glycerophosphotransferase, no gene assigned.
- 45 D-alanine + 45 ATP + Prenol-45n teichoic acid → 45 AMP + 45 H2O + 45 Diphosphate + Prenol-45n teichoic acid-alanine substituted in the cytoplasm. D-alanine-polyphosphoribitol ligase, encoded by (LCA2362_RS0100935 or WP_003564027.1) and LCA2362_RS0100925 and LCA2362_RS0100930 and LCA2362_RS0100940.
- Peptidoglycan polymer (n-1 subunits) + Prenol-45n teichoic acid-alanine substituted ⇌ glycerol teichoic acid (n=45), linked, D-ala substituted + Undecaprenyl phosphate in the cytoplasm. Teichoic acid D-alanine substituted export, no gene assigned.
- UDP-N-acetyl-alpha-D-glucosamine(2-) + Undecaprenyl phosphate → UMP + Undecaprenyl diphospho N-acetyl-glucosamine in the cytoplasm. UDP-N-acetylglucosamine:undecaprenylphosphate N-acetylglucosamine -1-phosphate transferase (EC 2.7.8.33), no gene assigned.
- H2O + 30 UDP-N-acetyl-D-galactosamine(2-) + 30 UDPglucose ⇌ minor teichoic acid (acetylgalactosamine glucose phosphate, n=30) + 30 UDP + 30 UMP in the cytoplasm. Minor teichoic acid synthesis (n=30), no gene assigned.
- 45 UDP-N-acetyl-D-galactosamine(2-) + 45 UDP-D-glucuronate ⇌ 45 H+ + teichuronic acid (GlcA + GalNac, 45 repeating unit) + 45 UDP + 45 UMP in the cytoplasm. teichuronic acid n=45 unlinked GalNAc-GlcA repeated, encoded by unknown genes and LCA2362_RS0110230 and unknown genes.
- UDP-N-acetylmuramoyl-L-alanyl-gamma-D-glutamyl-L-lysyl-D-alanyl-D-alanine + Undecaprenyl phosphate → Undecaprenyl-diphospho-N-acetylmuramoyl-L-alanyl-gamma-D-glutamyl-L-lysyl-D-alanyl-D-alanine + UMP in the cytoplasm. phospho-N-acetylmuramoyl-pentapeptide-transferase (gamma-glutamate) (EC 2.7.8.13), encoded by WP_003578950.1 or LCA2362_RS0103250.
- Undecaprenyl-diphospho-N-acetylmuramoyl-L-alanyl-gamma-D-glutamyl-L-lysyl-D-alanyl-D-alanine + UDP-N-acetyl-alpha-D-glucosamine(2-) → H+ + Undecaprenyl-diphospho-N-acetylmuramoyl-(N-acetylglucosamine)-L-alanyl-gamma-D-glutamyl-L-lysyl-D-alanyl-D-alanine + UDP in the cytoplasm. UDP-N-acetylglucosamine-N-acetylmuramyl-(pentapeptide)pyrophosphoryl-undecaprenol N-acetylglucosamine transferase (EC 2.4.1.227), encoded by LCA2362_RS0103260.
- ATP + Ammonium + Undecaprenyl-diphospho-N-acetylmuramoyl-(N-acetylglucosamine)-L-alanyl-gamma-D-glutamyl-L-lysyl-D-alanyl-D-alanine → ADP + H+ + phosphate + Undecaprenyl-diphospho-N-acetylmuramoyl-(N-acetylglucosamine)-L-alanyl-D-isoglutaminyl-L-lysyl-D-alanyl-D-alanine in the cytoplasm. glutamine synthetase (uaaGgla) (EC 6.3.1.2), encoded by LCA2362_RS0105625.
- Undecaprenyl phosphate + UDP-N-acetylmuramoyl-L-alanyl-D-glutamyl-meso-2,6-diaminopimeloyl-D-alanyl-D-alanine → Undecaprenyl-diphospho-N-acetylmuramoyl-L-alanyl-D-glutamyl-meso-2,6-diaminopimeloyl-D-alanyl-D-alanine + UMP in the cytoplasm. phospho-N-acetylmuramoyl-pentapeptide-transferase (meso-2,6-diaminopimelate) (EC 2.7.8.13), encoded by WP_003578950.1 or LCA2362_RS0103250.
- UDP-N-acetyl-alpha-D-glucosamine(2-) + Undecaprenyl-diphospho-N-acetylmuramoyl-L-alanyl-D-glutamyl-meso-2,6-diaminopimeloyl-D-alanyl-D-alanine → H+ + Undecaprenyl-diphospho-N-acetylmuramoyl-(N-acetylglucosamine)-L-ala-D-glu-meso-2,6-diaminopimeloyl-D-ala-D-ala + UDP in the cytoplasm. UDP-N-acetylglucosamine-N-acetylmuramyl-(pentapeptide)pyrophosphoryl-undecaprenol N-acetylglucosamine transferase (EC 2.4.1.227), encoded by LCA2362_RS0103260.
- ATP + Ammonium + Undecaprenyl-diphospho-N-acetylmuramoyl-(N-acetylglucosamine)-L-ala-D-glu-meso-2,6-diaminopimeloyl-D-ala-D-ala → ADP + H+ + phosphate + Undecaprenyl-diphospho-N-acetylmuramoyl-(N-acetylglucosamine)-L-alanyl-D-glutaminyl-meso-2,6-diaminopimeloyl-D-alanyl-D-alanine in the cytoplasm. glutamine synthetase (uaagmda) (EC 6.3.1.2), encoded by LCA2362_RS0105625.
- Peptidoglycan polymer (n-1 subunits) + H+ + Undecaprenyl-diphospho-N-acetylmuramoyl-(N-acetylglucosamine)-L-ala-D-glu-meso-2,6-diaminopimeloyl-D-ala-D-ala → Peptidoglycan polymer (n subunits) + CO2 + Undecaprenyl diphosphate in the cytoplasm. Peptidoglycan subunit synthesis, encoded by WP_003578092.1 or LCA2362_RS0109360 or LCA2362_RS0101385 or LCA2362_RS0101005.
- H2O + Undecaprenyl diphosphate → H+ + phosphate + Undecaprenyl phosphate in the cytoplasm. undecaprenyl-diphosphatase (EC 3.6.1.27), encoded by WP_003564150.1 or LCA2362_RS0106450.
- Peptidoglycan polymer (n-1 subunits) + Prenol-45n teichoic acid-glucose substituted ⇌ glycerol teichoic acid (n=45), linked, glucose substituted + Undecaprenyl phosphate in the cytoplasm. Teichoic acid glucose substituted export, no gene assigned.
- Peptidoglycan polymer (n-1 subunits) + Prenol-45n teichoic acid ⇌ glycerol teichoic acid (n=45), linked, unsubstituted + Undecaprenyl phosphate in the cytoplasm. Teichoic acid unsubstituted export, no gene assigned.
- Prenol-45n teichoic acid + 45 UDPglucose ⇌ 45 H+ + Prenol-45n teichoic acid-glucose substituted + 45 UDP in the cytoplasm. Polyglycerol-phosphate alpha-glucosyltransferase, encoded by LCA2362_RS0114605 or WP_003578222.1 or WP_003579298.1 or WP_003578220.1 or LCA2362_RS0114610 or LCA2362_RS0115740 or WP_003582088.1 or LCA2362_RS0115460 or LCA2362_RS0115735 or WP_003582090.1.
- Ethanolamine → Acetaldehyde + Ammonium in the cytoplasm. Ethanolamine ammonia-lyase (EC 4.3.1.7), encoded by WP_003578619.1 or LCA2362_RS0104430.
- Acetyl-CoA + D-Glucosamine 1-phosphate → N-Acetyl-D-glucosamine 1-phosphate + CoA + H+ in the cytoplasm. glucosamine-1-phosphate N-acetyltransferase (EC 2.3.1.157), encoded by LCA2362_RS0108005 and LCA2362_RS0108005.
- ATP + Ammonium + Undecaprenyl-diphospho-N-acetylmuramoyl-(N-acetylglucosamine)-L-alanyl-D-glutamyl-L-lysyl-D-alanyl-D-alanine → ADP + H+ + phosphate + Undecaprenyl-diphospho-N-acetylmuramoyl-(N-acetylglucosamine)-L-alanyl-D-glutaminyl-L-lysyl-D-alanyl-D-alanine in the cytoplasm. glutamine synthetase (uaaAgld) (EC 6.3.1.2), encoded by LCA2362_RS0105625.
- Glycerol 3-phosphate + fa6coa,Iso-C16:0 CoA Isohexadecanoyl-CoA ⇌ 1-hexadecanoyl-sn-glycerol 3-phosphate + CoA in the cytoplasm. Hexadecanoyl(palmitoyl)-glycerol-3-phosphate O-acyltransferase, encoded by WP_003565428.1 or (LCA2362_RS0101745 and LCA2362_RS0105435).
- D-Glucosamine 1-phosphate ⇌ D-Glucosamine 6-phosphate in the cytoplasm. phosphoglucosamine mutase (EC 5.4.2.10), encoded by LCA2362_RS0112095 or LCA2362_RS0106240 or WP_003564385.1.
- Glycerol 3-phosphate + Stearoyl-CoA (n-C18:0CoA) → 1-octadecanoyl-sn-glycerol 3-phosphate + CoA in the cytoplasm. Stearoyl-glycerol-3-phosphate O-acyltransferase, encoded by WP_003565428.1 or (LCA2362_RS0101745 and LCA2362_RS0105435).
- Glycerol 3-phosphate + Tetradecanoyl-CoA (n-C14:0CoA) ⇌ 1-tetradecanoyl-sn-glycerol 3-phosphate + CoA in the cytoplasm. Tetradecanoyl-CoA(myristoyl)-glycerol-3-phosphate O-acyltransferase, encoded by WP_003565428.1 or (LCA2362_RS0105435 and LCA2362_RS0101745).
- dTDP-4-dehydro-6-deoxy-alpha-D-glucose(2-) → dTDP-4-dehydro-6-deoxy-L-mannose(2-) in the cytoplasm. DTDP-4-Dehydrorhamnose 3, 5-Epimerase (EC 5.1.3.13), encoded by WP_003580267.1 or LCA2362_RS0109100.
- Myristoyllipoteichoic acid (n=24), linked, unsubstituted + 24 UDPglucose ⇌ 24 H+ + Myristoyllipoteichoic acid (n=24), linked, glucose substituted + 24 UDP in the cytoplasm. Myristoyl-lipoteichoic acid synthesis n=24 linked glucose substituted, encoded by WP_003582090.1 or LCA2362_RS0115735 or WP_003582088.1 or LCA2362_RS0115460 or LCA2362_RS0114610 or WP_003578220.1 or WP_003579298.1 or LCA2362_RS0114605 or WP_003578222.1 or LCA2362_RS0115740.
- Palmitoyllipoteichoic acid (n=24), linked, unsubstituted + 24 UDPglucose ⇌ 24 H+ + Palmitoyllipoteichoic acid (n=24), linked, glucose substituted + 24 UDP in the cytoplasm. Palmitoyl-lipoteichoic acid synthesis n=24 linked glucose substituted, encoded by WP_003582088.1 or LCA2362_RS0115460 or LCA2362_RS0115735 or WP_003582090.1 or LCA2362_RS0115740 or WP_003578220.1 or LCA2362_RS0114610 or LCA2362_RS0114605 or WP_003578222.1 or WP_003579298.1.
- Stearoyllipoteichoic acid (n=24), linked, unsubstituted + 24 UDPglucose ⇌ 24 H+ + Stearoyllipoteichoic acid (n=24), linked, glucose substituted + 24 UDP in the cytoplasm. Stearoyl-lipoteichoic acsd synthesis n=24 linked glucose substituted, encoded by LCA2362_RS0114605 or WP_003578222.1 or WP_003579298.1 or WP_003578220.1 or LCA2362_RS0114610 or LCA2362_RS0115740 or WP_003582088.1 or LCA2362_RS0115460 or LCA2362_RS0115735 or WP_003582090.1.
- Anteisopentadecanoyllipoteichoic acid (n=24), linked, unsubstituted + 24 UDPglucose ⇌ Anteisopentadecanoyllipoteichoic acid (n=24), linked, glucose substituted + 24 H+ + 24 UDP in the cytoplasm. Anteisopentadecanoyl-lipoteichoic acid synthesis n=24 linked glucose substituted, encoded by WP_003582090.1 or WP_003582088.1 or LCA2362_RS0115460 or LCA2362_RS0115735 or LCA2362_RS0114610 or WP_003578220.1 or WP_003579298.1 or LCA2362_RS0114605 or WP_003578222.1 or LCA2362_RS0115740.
- Anteisoheptadecanoyllipoteichoic acid (n=24), linked, unsubstituted + 24 UDPglucose ⇌ Anteisoheptadecanoyllipoteichoic acid (n=24), linked, glucose substituted + 24 H+ + 24 UDP in the cytoplasm. Anteisoheptadecanoyl-lipoteichoic acid synthesis n=24 linked glucose substituted, encoded by WP_003582088.1 or LCA2362_RS0115460 or LCA2362_RS0115735 or WP_003582090.1 or WP_003578222.1 or LCA2362_RS0114605 or WP_003579298.1 or WP_003578220.1 or LCA2362_RS0114610 or LCA2362_RS0115740.
- Isotetradecanoyllipoteichoic acid (n=24), linked, unsubstituted + 24 UDPglucose ⇌ 24 H+ + Isotetradecanoyllipoteichoic acid (n=24), linked, glucose substituted + 24 UDP in the cytoplasm. Isotetradecanoyl-lipoteichoic acid synthesis n=24 linked glucose substituted, encoded by WP_003582088.1 or LCA2362_RS0115460 or LCA2362_RS0115735 or WP_003582090.1 or WP_003578222.1 or LCA2362_RS0114605 or WP_003579298.1 or WP_003578220.1 or LCA2362_RS0114610 or LCA2362_RS0115740.
- Isopentadecanoyllipoteichoic acid (n=24), linked, unsubstituted + 24 UDPglucose ⇌ 24 H+ + Isopentadecanoyllipoteichoic acid (n=24), linked, glucose substituted + 24 UDP in the cytoplasm. Isopentadecanoyl-lipoteichoic acid synthesis n=24 linked glucose substituted, encoded by WP_003582088.1 or LCA2362_RS0115460 or LCA2362_RS0115735 or WP_003582090.1 or LCA2362_RS0115740 or WP_003578220.1 or LCA2362_RS0114610 or LCA2362_RS0114605 or WP_003578222.1 or WP_003579298.1.
- Isohexadecanoyllipoteichoic acid (n=24), linked, unsubstituted + 24 UDPglucose ⇌ 24 H+ + Isohexadecanoyllipoteichoic acid (n=24), linked, glucose substituted + 24 UDP in the cytoplasm. Isohexadecanoyl-lipoteichoic acid synthesis n=24 linked glucose substituted, encoded by LCA2362_RS0114610 or WP_003578220.1 or WP_003579298.1 or WP_003578222.1 or LCA2362_RS0114605 or LCA2362_RS0115740 or WP_003582090.1 or WP_003582088.1 or LCA2362_RS0115735 or LCA2362_RS0115460.
- Isoheptadecanoyllipoteichoic acid (n=24), linked, unsubstituted + 24 UDPglucose ⇌ 24 H+ + Isoheptadecanoyllipoteichoic acid (n=24), linked, glucose substituted + 24 UDP in the cytoplasm. Isoheptadecanoyl-lipoteichoic acid synthesis n=24 linked glucose substituted, encoded by WP_003582090.1 or WP_003582088.1 or LCA2362_RS0115460 or LCA2362_RS0115735 or WP_003579298.1 or LCA2362_RS0114605 or WP_003578222.1 or LCA2362_RS0114610 or WP_003578220.1 or LCA2362_RS0115740.
- 24 D-alanine + 24 ATP + Myristoyllipoteichoic acid (n=24), linked, unsubstituted → 24 AMP + 24 H2O + Myristoyllipoteichoic acid (n=24), linked, D-alanine substituted + 24 Diphosphate in the cytoplasm. Myristoyl-lipoteichoic acid synthesis n=24 unlinked D-alanine substituted, encoded by LCA2362_RS0100940.
- 24 D-alanine + 24 ATP + Palmitoyllipoteichoic acid (n=24), linked, unsubstituted → 24 AMP + 24 H2O + Palmitoyllipoteichoic acid (n=24), linked, D-alanine substituted + 24 Diphosphate in the cytoplasm. Palmitoyl-lipoteichoic acid synthesis n=24 unlinked D-alanine substituted, encoded by LCA2362_RS0100940.
- 24 D-alanine + 24 ATP + Stearoyllipoteichoic acid (n=24), linked, unsubstituted → 24 AMP + 24 H2O + 24 Diphosphate + Stearoyllipoteichoic acid (n=24), linked, D-alanine substituted in the cytoplasm. Stearoyl-lipoteichoic acid synthesis n=24 unlinked D-alanine substituted, encoded by LCA2362_RS0100940.
- Anteisopentadecanoyllipoteichoic acid (n=24), linked, unsubstituted + 24 D-alanine + 24 ATP → Anteisopentadecanoyllipoteichoic acid (n=24), linked, D-alanine substituted + 24 AMP + 24 H2O + 24 Diphosphate in the cytoplasm. Anteisopentadecanoyl-lipoteichoic acid synthesis n=24 unlinked D-alanine substituted, encoded by LCA2362_RS0100940.
- Anteisoheptadecanoyllipoteichoic acid (n=24), linked, unsubstituted + 24 D-alanine + 24 ATP → Anteisoheptadecanoyllipoteichoic acid (n=24), linked, D-alanine substituted + 24 AMP + 24 H2O + 24 Diphosphate in the cytoplasm. Anteisoheptadecanoyl-lipoteichoic acid synthesis n=24 unlinked D-alanine substituted, encoded by LCA2362_RS0100940.
- 24 D-alanine + 24 ATP + Isotetradecanoyllipoteichoic acid (n=24), linked, unsubstituted → 24 AMP + 24 H2O + Isotetradecanoyllipoteichoic acid (n=24), linked, D-alanine substituted + 24 Diphosphate in the cytoplasm. Isotetradecanoyl-lipoteichoic acid synthesis n=24 unlinked D-alanine substituted, encoded by LCA2362_RS0100940.
- 24 D-alanine + 24 ATP + Isopentadecanoyllipoteichoic acid (n=24), linked, unsubstituted → 24 AMP + 24 H2O + Isopentadecanoyllipoteichoic acid (n=24), linked, D-alanine substituted + 24 Diphosphate in the cytoplasm. Isopentadecanoyl-lipoteichoic acid synthesis n=24 unlinked D-alanine substituted, encoded by LCA2362_RS0100940.
- 24 D-alanine + 24 ATP + Isohexadecanoyllipoteichoic acid (n=24), linked, unsubstituted → 24 AMP + 24 H2O + Isohexadecanoyllipoteichoic acid (n=24), linked, D-alanine substituted + 24 Diphosphate in the cytoplasm. Isohexadecanoyl-lipoteichoic acid synthesis n=24 unlinked D-alanine substituted, encoded by LCA2362_RS0100940.
- 24 D-alanine + 24 ATP + Isoheptadecanoyllipoteichoic acid (n=24), linked, unsubstituted → 24 AMP + 24 H2O + Isoheptadecanoyllipoteichoic acid (n=24), linked, D-alanine substituted + 24 Diphosphate in the cytoplasm. Isoheptadecanoyl-lipoteichoic acid synthesis n=24 unlinked D-alanine substituted, encoded by LCA2362_RS0100940.
- H+ + NADPH + UDP-N-acetyl-3-O-(1-carboxyvinyl)-D-glucosamine → NADP+ + UDP-N-acetylmuramate in the cytoplasm. UDP-N-acetylenolpyruvoylglucosamine reductase (EC 1.1.1.158), encoded by LCA2362_RS0109955 or WP_044093421.1.
- L-alanine + ATP + UDP-N-acetylmuramate → ADP + H+ + phosphate + UDP-N-acetylmuramoyl-L-alanine in the cytoplasm. UDP-N-acetylmuramoyl-L-alanine synthetase (EC 6.3.2.8), encoded by LCA2362_RS0109290.
- ATP + D-Glutamate + UDP-N-acetylmuramoyl-L-alanine → ADP + H+ + phosphate + UDP-N-acetylmuramoyl-L-alanyl-D-glutamate in the cytoplasm. UDP-N-acetylmuramoyl-L-alanyl-D-glutamate synthetase (EC 6.3.2.9), encoded by LCA2362_RS0103255.
- ATP + L-lysine + UDP-N-acetylmuramoyl-L-alanyl-D-glutamate ⇌ ADP + H+ + phosphate + UDP-N-acetylmuramoyl-L-alanyl-alpha-D-glutamyl-L-lysine in the cytoplasm. UDP-N-acetylmuramoyl-L-alanyl-D-glutamate:L-lysine ligase, encoded by WP_003578005.1 or LCA2362_RS0100655.
- meso-2,6-Diaminoheptanedioate + ATP + UDP-N-acetylmuramoyl-L-alanyl-D-glutamate → ADP + H+ + phosphate + UDP-N-acetylmuramoyl-L-alanyl-D-gamma-glutamyl-meso-2,6-diaminopimelate in the cytoplasm. UDP-N-acetylmuramoyl-L-alanyl-D-glutamyl-meso-2,6-diaminopimelate synthetase (EC 6.3.2.13), no gene assigned.
- D-Alanyl-D-alanine + ATP + UDP-N-acetylmuramoyl-L-alanyl-D-gamma-glutamyl-meso-2,6-diaminopimelate → ADP + H+ + phosphate + UDP-N-acetylmuramoyl-L-alanyl-D-glutamyl-meso-2,6-diaminopimeloyl-D-alanyl-D-alanine in the cytoplasm. UDP-N-acetylmuramoyl-L-alanyl-D-glutamyl-meso-2,6-diaminopimeloyl-D-alanyl-D-alanine synthetase (EC 6.3.2.15), encoded by WP_003581096.1.
- Farnesyl diphosphate + 8 Isopentenyl diphosphate → 8 Diphosphate + Undecaprenyl diphosphate in the cytoplasm. Undecaprenyl diphosphate synthase (EC 2.5.1.31), encoded by LCA2362_RS0108335.
- 2-Octaprenyl-6-methoxy-1,4-benzoquinone + S-Adenosyl-L-methionine → 2-Octaprenyl-3-methyl-6-methoxy-1,4-benzoquinone + S-Adenosyl-L-homocysteine + H+ in the cytoplasm. URFGTT (EC 2.1.1.-), encoded by LCA2362_RS0112560.

Genes: LCA2362_RS0114390, WP_003577615.1, LCA2362_RS0100935, WP_003564027.1, LCA2362_RS0100925, LCA2362_RS0100930, LCA2362_RS0100940, WP_003578005.1, LCA2362_RS0100655, LCA2362_RS0103250, WP_003578950.1, WP_003578619.1, LCA2362_RS0104430, LCA2362_RS0108005, LCA2362_RS0105625, WP_003565428.1, LCA2362_RS0101745, LCA2362_RS0105435, WP_003578092.1, LCA2362_RS0109360, LCA2362_RS0101385, LCA2362_RS0101005, LCA2362_RS0112095, LCA2362_RS0106240, WP_003564385.1, LCA2362_RS0114605, WP_003578222.1, WP_003579298.1, WP_003578220.1, LCA2362_RS0114610, LCA2362_RS0115740, WP_003582088.1, LCA2362_RS0115460, LCA2362_RS0115735, WP_003582090.1, WP_003580267.1, LCA2362_RS0109100, LCA2362_RS0110230, LCA2362_RS0103260, LCA2362_RS0103255, LCA2362_RS0109290, LCA2362_RS0109955, WP_044093421.1, WP_003564150.1, LCA2362_RS0106450, LCA2362_RS0108335, WP_003581096.1, LCA2362_RS0112560